# Nitrogen cycle - Brassica napus (rape)
KEGG pathway bna01310
Organism: Brassica napus (rape) (Eukaryotes > Plants > Eudicots > Mustard family)
Derived from the reference map by orthology, which does not show that the pathway is active here.
Class: Pathway map

This map is essentially the same as map00910 Nitrogen metabolism, but an emphasis here is how chemical compounds are transformed as a biogeochemical cycle and how different microorganisms are involved in specific transformation processes represented by KEGG module M numbers. They include: nitrogen fixation of converting atmospheric nitrogen to ammonia by diazotrophs, such as Rhizobium and Klebsiella, nitrification or oxidation of ammonia to nitrite and nitrate by denitrifying bacteria, such as Nitrosospira, denitrification or reduction of nitrate ultimately to molecular nitrogen by denitrifying bacteria, such as Pseudomonas, dissimilatory nitrate reduction from nitrate to ammonia by many bacteria including Enterobacteria, and annamox or anaerobic ammonium oxidation for conversion of nitrite and ammonium ion directly to molecular nitrogen by certain Planctomycetota. In the nitrogen cycle, eukaryotes are involved only in the energy-consuming assimilatory nitrate reduction. More details of organism groups responsible for each transformation step can be viewed from Taxonomy mapping.

Assimilatory nitrate reduction, nitrate => ammonia (module M00531, complete in this genome)
Step 1: Nitrate => Nitrite. Nitrite + NAD+ + H2O <=> Nitrate + NADH + H+ (R00794, EC 1.7.1.1, 1.7.1.2). Catalysed by nitrate reductase (NAD(P)H): 106353470, 106354597, 106368948, 106397776, 106400358, 106411852, 111210558, 125574763, 125589173. Alternatively: Nitrite + NADP+ + H2O <=> Nitrate + NADPH + H+ (R00796, EC 1.7.1.2, 1.7.1.3). Catalysed by nitrate reductase (NAD(P)H): 106353470, 106354597, 106368948, 106397776, 106400358, 106411852, 111210558, 125574763, 125589173.
Step 2: Nitrite => Ammonia. Ammonia + 2 H2O + 6 Oxidized ferredoxin <=> Nitrite + 6 Reduced ferredoxin + 6 H+ (R00790, EC 1.7.7.1). Catalysed by ferredoxin-nitrite reductase: 106361629, 106410460, 106445633, 106446818.

Modules complete in this genome
- Assimilatory nitrate reduction, nitrate => ammonia (M00531)
